A KEGG organism pathway
Organism: Yersinia pestis D182038 (Prokaryotes > Bacteria > Enterobacteria > Yersinia)
The steps and any description are KEGG's general ones. This genome's genes are matched to them by orthology.

[Genes]
  YPD8_0574: ABC-transporter outer membrane component [K12340]
  yscO (YPD8_pCD0030): type III secretion apparatus component [K04056]
  yscP (YPD8_pCD0031): type III secretion apparatus component [K04057]
  yscX (YPD8_pCD0026): hypothetical protein [K04059]
  YPD8_0229: possible type III secretion protein [K03219]
  yscC (YPD8_pCD0039): outer membrane secretin precursor [K03219]
  lcrE (YPD8_pCD0028): secretion control protein [K04058]
  YPD8_0232: type III secretion system apparatus lipoprotein [K03222]
  ylpB (YPD8_pCD0045): needle complex inner membrane lipoprotein [K03222]
  YPD8_0240: putative type III secretion apparatus protein [K03226]
  yscR (YPD8_pCD0033): needle complex export protein [K03226]
  YPD8_0241: putative type III secretion apparatus protein [K03228]
  yscT (YPD8_pCD0034): needle complex export protein [K03228]
  YPD8_0242: putative type III secretion apparatus protein [K03229]
  yscU (YPD8_pCD0035): needle complex export protein [K03229]
  YPD8_0235: secretion system apparatus protein [K03230]
  yscV (YPD8_pCD0024): low calcium response protein D [K03230]
  YPD8_0236: flagellum-specific ATP synthase [K03224; EC 7.4.2.8]
  yscN (YPD8_pCD0029): type III secretion system ATPase [K03224; EC 7.4.2.8]
  YPD8_0239: type III secretion protein [K03225]
  yscQ (YPD8_pCD0032): type III secretion protein [K03225]
  yscL (YPD8_pCD0047): type III secretion protein [K03223]
  YPD8_0849: general secretion protein [K02453]
  YPD8_0858: putative lipoprotein [K02465]
  YPD8_0848: general secretion pathway protein C [K02452]
  hofF (YPD8_0851): general protein secretion protein [K02455]
  YPD8_0852: general secretion pathway protein G [K02456]
  YPD8_0853: general secretion pathway protein J [K02459]
  YPD8_0854: general secretion pathway protein K [K02460]
  YPD8_0855: L-like GSP protein [K02461]
  YPD8_0850: general secretion pathway protein E [K02454; EC 7.4.2.8]
  YPD8_0857: prepilin peptidase [K02464; EC 3.4.23.43, 2.1.1.-]
  YPD8_2787: protein-export membrane protein SecD [K03072]
  secF (YPD8_2786): protein export protein SecF [K03074]
  secE (YPD8_3304): translocase [K03073]
  secY (YPD8_0203): preprotein translocase SecY [K03076]
  yajC (YPD8_2788): preprotein translocase subunit YajC [K03210]
  YPD8_3616: membrane protein [K03217]
  secA (YPD8_0496): translocase [K03070; EC 7.4.2.8]
  YPD8_0495: SecA regulator SecM [K13301]
  YPD8_3362: cell division protein [K03110]
  secB (YPD8_0064): export protein SecB [K03071]
  ffh (YPD8_2883): signal recognition particle protein [K03106; EC 3.6.5.4]
  tatB (YPD8_3327): Sec-independent protein translocase protein TatB [K03117]
  tatC (YPD8_3326): Sec-independent protein translocase protein TatC [K03118]
  fhaC1 (YPD8_1746): putative hemolysin activator protein [K11017]
  YPD8_3272: hemolysin activator protein [K11017]
  YPD8_1745: hemolysin [K11016]
  YPD8_3273: putative hemolysin [K11016]
  YPD8_pCD0059: hypothetical protein [K12341]
  YPD8_0915: hypothetical protein [K12342]
  YPD8_0914: hypothetical protein [K12342]
  YPD8_0664: hypothetical protein [K11904]
  YPD8_1294: hypothetical protein [K11904]
  YPD8_0718: hypothetical protein [K11904]
  YPD8_2558: hypothetical protein [K11904]
  vgrG6 (YPD8_3234): putative Rhs accessory genetic element [K11904]
  YPD8_3240: putative Rhs accessory genetic element [K11904]
  YPD8_0445: hypothetical protein [K11904]
  YPD8_0440: hypothetical protein [K11903]
  YPD8_0716: hypothetical protein [K11903]
  YPD8_3260: hypothetical protein [K11903]
  YPD8_1291: hypothetical protein [K11903]
  YPD8_2566: hypothetical protein [K11903]
  YPD8_2565: type VI secretion lipoprotein, family [K11906]
  YPD8_1310: hypothetical protein [K11906]
  YPD8_3251: putative lipoprotein [K11906]
  YPD8_0451: lipoprotein [K11906]
  YPD8_1304: hypothetical protein [K11891]
  YPD8_3243: hypothetical protein [K11891]
  YPD8_3244: hypothetical protein [K11891]
  YPD8_2559: hypothetical protein [K11891]
  YPD8_0453: hypothetical protein [K11891]
  YPD8_0714: hypothetical protein [K11892]
  YPD8_3249: hypothetical protein [K11892]
  YPD8_1289: membrane protein [K11892]
  YPD8_2560: OmpA family protein [K11892]
  YPD8_0452: OmpA domain protein [K11892]
  YPD8_2563: type IV / VI secretion system protein, DotU family [K11892]
  YPD8_0444: Clp ATPase [K11907]
  YPD8_0717: heat shock protein [K11907]
  clpB2 (YPD8_3248): Clp ATPase [K11907]
  clpA2 (YPD8_1292): putative ATPase subunit of ATP-dependent protease [K11907]
  clpB (YPD8_2575): putative Clp ATPase [K11907]

This pathway is Bacterial secretion system - Yersinia pestis D182038.
KEGG pathway ypx03070
Class: Environmental Information Processing > Membrane transport
